One subsystem of E. coli iJR904 (bioasp/meneco-pp), a genome-scale metabolic model of an organism or community that the file does not name: 118 reactions.
The model file names no subsystems; reactions are grouped by the subsystem or pathway that their identifiers have in BiGG, VMH, KEGG or MetaCyc, so a group may be only a fragment of its pathway.

- 2',3'-Cyclic UMP + H2O => 3 UMP C9H11N2O9P + H+ in the periplasm. 2',3'-cyclic-nucleotide phosphodiesterase (UMP) (periplasm) (EC 3.1.4.16), no gene assigned.
- 3 UMP C9H11N2O9P + H2O => Phosphate + Uridine in the periplasm. 3'-nucleotidase (UMP) (periplasm) (EC 3.1.3.6), no gene assigned.
- 2',3'-Cyclic CMP + H2O => 3 CMP C9H12N3O8P + H+ in the periplasm. 2',3'-cyclic-nucleotide phosphodiesterase (CMP) (periplasm) (EC 3.1.4.16), no gene assigned.
- 3 CMP C9H12N3O8P + H2O => Phosphate + Cytidine in the periplasm. 3'-nucleotidase (CMP) (periplasm) (EC 3.1.3.6), no gene assigned.
- 2',3'-Cyclic AMP + H2O => 3 AMP C10H12N5O7P + H+ in the periplasm. 2',3'-cyclic-nucleotide phosphodiesterase (AMP) (periplasm) (EC 3.1.4.16), no gene assigned.
- 3 AMP C10H12N5O7P + H2O => Adenosine + Phosphate in the periplasm. 3'-nucleotidase (AMP) (periplasm) (EC 3.1.3.6), no gene assigned.
- 2',3'-Cyclic GMP + H2O => Guanosine 3 phosphate C10H12N5O8P + H+ in the periplasm. 2',3'-cyclic-nucleotide phosphodiesterase (GMP) (periplasm) (EC 3.1.4.16), no gene assigned.
- Guanosine 3 phosphate C10H12N5O8P + H2O => Guanosine + Phosphate in the periplasm. 3'-nucleotidase (GMP) (periplasm) (EC 3.1.3.6), no gene assigned.
- AMP C10H12N5O7P + ATP C10H12N5O13P3 <=> 2 ADP C10H12N5O10P2 in the cytosol. Adenylate kinase (EC 2.7.4.3), no gene assigned.
- AMP C10H12N5O7P + GTP C10H12N5O14P3 <=> ADP C10H12N5O10P2 + GDP C10H12N5O11P2 in the cytosol. Adentylate kinase (GTP) (EC 2.7.4.10, 2.7.4.4), no gene assigned.
- ATP C10H12N5O13P3 => CAMP C10H11N5O6P + Diphosphate in the cytosol. Adenylate cyclase (EC 4.6.1.1), no gene assigned.
- CAMP C10H11N5O6P + H2O => H+ + AMP C10H12N5O7P in the cytosol. 3',5'-cyclic-nucleotide phosphodiesterase (EC 3.1.4.17, 3.1.4.53), no gene assigned.
- ADPribose C15H21N5O14P2 + H2O => 2 H+ + Alpha-D-Ribose 5-phosphate + AMP C10H12N5O7P in the cytosol. ADPribose diphosphatase (EC 3.6.1.13), no gene assigned.
- AMP C10H12N5O7P + H2O => Alpha-D-Ribose 5-phosphate + Adenine in the cytosol. AMP nucleosidase (EC 3.2.2.4), no gene assigned.
- Adenine + H2O + H+ => Hypoxanthine + Ammonium in the cytosol. Adenine deaminase (EC 3.5.4.2), no gene assigned.
- H2O + Hypoxanthine + NAD+ => H+ + Xanthine + NADH in the cytosol. Hypoxanthine dehydrogenase (EC 1.17.1.4), no gene assigned.
- Phosphate + Xanthosine <=> Alpha-D-Ribose 1-phosphate + Xanthine in the cytosol. Purine-nucleoside phosphorylase (Xanthosine) (EC 2.4.2.-, 2.4.2.1), no gene assigned.
- Adenosine + Phosphate <=> Alpha-D-Ribose 1-phosphate + Adenine in the cytosol. Purine-nucleoside phosphorylase (Adenosine) (EC 2.4.2.1), no gene assigned.
- Adenine + 5-Phospho-alpha-D-ribose 1-diphosphate => Diphosphate + AMP C10H12N5O7P in the cytosol. Adenine phosphoribosyltransferase (EC 2.4.2.7, 2.4.2.8), no gene assigned.
- Guanosine + Phosphate <=> Alpha-D-Ribose 1-phosphate + Guanine in the cytosol. Purine-nucleoside phosphorylase (Guanosine) (EC 2.4.2.1, 2.4.2.15), no gene assigned.
- Guanine + H2O + H+ => Xanthine + Ammonium in the cytosol. Guanine deaminase (EC 3.5.4.3), no gene assigned.
- H2O + NAD+ + Xanthine => Urate C5H4N4O3 + H+ + NADH in the cytosol. Xanthine dehydrogenase (EC 1.17.1.4), no gene assigned.
- 5-Phospho-alpha-D-ribose 1-diphosphate + Xanthine => Diphosphate + Xanthosine 5'-phosphate in the cytosol. Xanthine phosphoribosyltransferase (EC 2.4.2.22, 2.4.2.8), no gene assigned.
- H2O + Xanthosine 5'-phosphate => Xanthosine + Phosphate in the cytosol. 5'-nucleotidase (XMP) (EC 3.1.3.5), no gene assigned.
- H2O + Xanthosine => Xanthine + rib-D in the cytosol. Xanthosine hydrolase (EC 3.2.2.1), no gene assigned.
- Guanine + 5-Phospho-alpha-D-ribose 1-diphosphate => GMP C10H12N5O8P + Diphosphate in the cytosol. Guanine phosphoribosyltransferase (EC 2.4.2.22, 2.4.2.7, 2.4.2.8), no gene assigned.
- ATP C10H12N5O13P3 + GMP C10H12N5O8P <=> ADP C10H12N5O10P2 + GDP C10H12N5O11P2 in the cytosol. Guanylate kinase (GMP:ATP) (EC 2.7.4.8), no gene assigned.
- GMP C10H12N5O8P + H2O => Guanosine + Phosphate in the cytosol. 5'-nucleotidase (GMP) (EC 3.1.3.5), no gene assigned.
- ATP C10H12N5O13P3 + Guanosine => ADP C10H12N5O10P2 + H+ + GMP C10H12N5O8P in the cytosol. Guanosine kinase (EC 2.7.1.73), no gene assigned.
- Deoxyguanosine + Phosphate <=> Guanine + 2-Deoxy-D-ribose 1-phosphate in the cytosol. Purine-nucleoside phosphorylase (Deoxyguanosine) (EC 2.4.2.1, 2.4.2.4), no gene assigned.
- Deoxyuridine + Phosphate <=> Uracil + 2-Deoxy-D-ribose 1-phosphate in the cytosol. Deoxyuridine phosphorylase (EC 2.4.2.1, 2.4.2.2, 2.4.2.3), no gene assigned.
- Deoxyinosine + Phosphate <=> Hypoxanthine + 2-Deoxy-D-ribose 1-phosphate in the cytosol. Purine-nucleoside phosphorylase (Deoxyinosine) (EC 2.4.2.1, 2.4.2.4), no gene assigned.
- Hypoxanthine + 5-Phospho-alpha-D-ribose 1-diphosphate => IMP C10H11N4O8P + Diphosphate in the cytosol. Hypoxanthine phosphoribosyltransferase (Hypoxanthine) (EC 2.4.2.8), no gene assigned.
- H2O + IMP C10H11N4O8P => Inosine + Phosphate in the cytosol. 5'-nucleotidase (IMP) (EC 3.1.3.5, 3.1.3.99), no gene assigned.
- H2O + Inosine => Hypoxanthine + rib-D in the cytosol. Inosine hydrolase (EC 3.2.2.1, 3.2.2.2, 3.2.2.8), no gene assigned.
- Inosine + Phosphate <=> Hypoxanthine + Alpha-D-Ribose 1-phosphate in the cytosol. Purine-nucleoside phosphorylase (Inosine) (EC 2.4.2.1, 2.4.2.15), no gene assigned.
- Phosphate + Uridine <=> Alpha-D-Ribose 1-phosphate + Uracil in the cytosol. Pyrimidine-nucleoside phosphorylase (uracil) (EC 2.4.2.2, 2.4.2.3), no gene assigned.
- ATP C10H12N5O13P3 + Inosine => IMP C10H11N4O8P + ADP C10H12N5O10P2 + H+ in the cytosol. Insosine kinase (EC 2.7.1.73), no gene assigned.
- P1,P4-Bis(5'-adenosyl) tetraphosphate + H2O => 2 ADP C10H12N5O10P2 + 2 H+ in the cytosol. Ap4A hydrolase (EC 3.6.1.41), no gene assigned.
- P1,P5-Bis(5'-adenosyl) pentaphosphate + H2O => ATP C10H12N5O13P3 + ADP C10H12N5O10P2 + 2 H+ in the cytosol. Ap5A hydrolase (EC 3.6.1.61), no gene assigned.
- ATP C10H12N5O13P3 + H2O + H+ => ITP C10H11N4O14P3 + Ammonium in the cytosol. ATP amine hydrolysis (spontaneous) (EC 3.5.4.17, 3.5.4.18), no gene assigned.
- AMP C10H12N5O7P + ITP C10H11N4O14P3 <=> ADP C10H12N5O10P2 + IDP C10H11N4O11P2 in the cytosol. Adentylate kinase (ITP), no gene assigned.
- H2O + ITP C10H11N4O14P3 => H+ + Phosphate + IDP C10H11N4O11P2 in the cytosol. Nucleoside-triphosphatase (ITP) (EC 3.6.1, 3.6.1.5), no gene assigned.
- H2O + ITP C10H11N4O14P3 => IMP C10H11N4O8P + H+ + Diphosphate in the cytosol. Nucleoside triphosphate pyrophosphorylase (itp) (EC 3.6.1.-, 3.6.1.8, 3.6.1.9), no gene assigned.
- Cytidine + H2O + H+ => Uridine + Ammonium in the cytosol. Cytidine deaminase (EC 3.5.4.5), no gene assigned.
- GTP C10H12N5O14P3 + Uridine => H+ + UMP C9H11N2O9P + GDP C10H12N5O11P2 in the cytosol. Uridine kinase (GTP:Uridine) (EC 2.7.1.48), no gene assigned.
- H2O + UMP C9H11N2O9P => Uridine + Phosphate in the cytosol. 5'-nucleotidase (UMP) (EC 3.1.3.5), no gene assigned.
- ATP C10H12N5O13P3 + UMP C9H11N2O9P <=> ADP C10H12N5O10P2 + UDP C9H11N2O12P2 in the cytosol. UMP kinase (EC 2.7.4.14, 2.7.4.22, 2.7.4.4), no gene assigned.
- ATP C10H12N5O13P3 + UDP C9H11N2O12P2 <=> ADP C10H12N5O10P2 + UTP C9H11N2O15P3 in the cytosol. Nucleoside-diphosphate kinase (ATP:UDP) (EC 2.7.4.6), no gene assigned.
- H2O + UTP C9H11N2O15P3 => H+ + UMP C9H11N2O9P + Diphosphate in the cytosol. Nucleoside triphosphate pyrophosphorylase (utp) (EC 3.6.1.8, 3.6.1.9), no gene assigned.
- Flavodoxin (reduced) - obsolete + UTP C9H11N2O15P3 => Flavodoxin (oxidized) - obsolete + H2O + DUTP C9H11N2O14P3 in the cytosol. Ribonucleoside-triphosphate reductase (UTP) (flavodoxin), no gene assigned.
- DUTP C9H11N2O14P3 + H2O => DUMP C9H11N2O8P + H+ + Diphosphate in the cytosol. DUTP diphosphatase (EC 3.6.1.-, 3.6.1.23, 3.6.1.9), no gene assigned.
- DUMP C9H11N2O8P + H2O => Phosphate + Deoxyuridine in the cytosol. 5'-nucleotidase (dUMP) (EC 3.1.3.5, 3.1.3.89), no gene assigned.
- ATP C10H12N5O13P3 + Deoxyuridine => DUMP C9H11N2O8P + ADP C10H12N5O10P2 + H+ in the cytosol. Deoxyuridine kinase (ATP:Deoxyuridine) (EC 2.7.1.145, 2.7.1.21), no gene assigned.
- DUMP C9H11N2O8P + 5,10-Methylenetetrahydrofolate => 7,8-Dihydrofolate + DTMP C10H13N2O8P in the cytosol. Thymidylate synthase (EC 2.1.1.45), no gene assigned.
- ATP C10H12N5O13P3 + DTMP C10H13N2O8P <=> ADP C10H12N5O10P2 + DTDP C10H13N2O11P2 in the cytosol. DTMP kinase (EC 2.7.4.12, 2.7.4.13, 2.7.4.9), no gene assigned.
- ATP C10H12N5O13P3 + DTDP C10H13N2O11P2 <=> ADP C10H12N5O10P2 + DTTP C10H13N2O14P3 in the cytosol. Nucleoside-diphosphate kinase (ATP:dTDP) (EC 2.7.4.6), no gene assigned.
- DTTP C10H13N2O14P3 + H2O => H+ + DTMP C10H13N2O8P + Diphosphate in the cytosol. Nucleoside triphosphate pyrophosphorylase (dttp) (EC 3.6.1.19, 3.6.1.9), no gene assigned.
- DTMP C10H13N2O8P + H2O => Thymidine C10H14N2O5 + Phosphate in the cytosol. 5'-nucleotidase (dTMP) (EC 3.1.3.35, 3.1.3.5, 3.1.3.89), no gene assigned.
- ATP C10H12N5O13P3 + Thymidine C10H14N2O5 => ADP C10H12N5O10P2 + H+ + DTMP C10H13N2O8P in the cytosol. Thymidine kinase (ATP:thymidine) (EC 2.7.1.145, 2.7.1.21), no gene assigned.
- ATP C10H12N5O13P3 + DUMP C9H11N2O8P <=> ADP C10H12N5O10P2 + DUDP C9H11N2O11P2 in the cytosol. Uridylate kinase (dUMP) (EC 2.7.4.13, 2.7.4.4, 2.7.4.9), no gene assigned.
- ATP C10H12N5O13P3 + DUDP C9H11N2O11P2 <=> ADP C10H12N5O10P2 + DUTP C9H11N2O14P3 in the cytosol. Nucleoside-diphosphate kinase (ATP:dUDP) (EC 2.7.4.6), no gene assigned.
- Reduced thioredoxin + UDP C9H11N2O12P2 => H2O + Oxidized thioredoxin + DUDP C9H11N2O11P2 in the cytosol. Ribonucleoside-diphosphate reductase (UDP) (EC 1.17.4.1), no gene assigned.
- Glutaredoxin (reduced) + UDP C9H11N2O12P2 => H2O + Glutaredoxin (oxidized) + DUDP C9H11N2O11P2 in the cytosol. Ribonucleoside-diphosphate reductase (UDP) (glutaredoxin), no gene assigned.
- Cytidine + GTP C10H12N5O14P3 => H+ + CMP C9H12N3O8P + GDP C10H12N5O11P2 in the cytosol. Cytidine kinase (GTP) (EC 2.7.1.213, 2.7.1.48), no gene assigned.
- CMP C9H12N3O8P + H2O => Cytosine + Alpha-D-Ribose 5-phosphate in the cytosol. CMP nucleosidase (EC 3.2.2.10), no gene assigned.
- Cytosine + H2O + H+ => Ammonium + Uracil in the cytosol. Cytosine deaminase (EC 3.5.4.1), no gene assigned.
- ATP C10H12N5O13P3 + CMP C9H12N3O8P <=> ADP C10H12N5O10P2 + CDP C9H12N3O11P2 in the cytosol. Cytidylate kinase (CMP) (EC 2.7.4.14, 2.7.4.25), no gene assigned.
- P1,P4-Bis(5'-guanosyl) tetraphosphate + H2O => 2 H+ + 2 GDP C10H12N5O11P2 in the cytosol. Gp4G hydrolase, no gene assigned.
- GTP C10H12N5O14P3 + H2O + H+ => XTP + Ammonium in the cytosol. GTP amine hydrolysis (spontaneous), no gene assigned.
- H2O + XTP => XDP + H+ + Phosphate in the cytosol. Nucleoside-triphosphatase (XTP) (EC 3.6.1), no gene assigned.
- H2O + XTP => H+ + Diphosphate + Xanthosine 5'-phosphate in the cytosol. Nucleoside triphosphate pyrophosphorylase (xtp) (EC 3.6.1.-, 3.6.1.66), no gene assigned.
- ATP C10H12N5O13P3 + GDP C10H12N5O11P2 <=> ADP C10H12N5O10P2 + GTP C10H12N5O14P3 in the cytosol. Nucleoside-diphosphate kinase (ATP:GDP) (EC 2.7.4.6), no gene assigned.
- ATP C10H12N5O13P3 + H+ + Nicotinate D-ribonucleotide <=> Deamino-NAD+ + Diphosphate in the cytosol. Nicotinate-nucleotide adenylyltransferase (EC 2.7.7.1, 2.7.7.18), no gene assigned.
- H2O + Xanthosine 5'-phosphate => Xanthosine + Phosphate in the periplasm. 5'-nucleotidase (XMP) (EC 3.1.3.5), no gene assigned.
- H2O + IMP C10H11N4O8P => Inosine + Phosphate in the periplasm. 5'-nucleotidase (IMP) (EC 3.1.3.5, 3.1.3.99), no gene assigned.
- DIMP C10H12N4O7P + H2O => Phosphate + Deoxyinosine in the periplasm. 5'-nucleotidase (dIMP) (periplasm), no gene assigned.
- DUMP C9H11N2O8P + H2O => Phosphate + Deoxyuridine in the periplasm. 5'-nucleotidase (dUMP) (EC 3.1.3.5, 3.1.3.89), no gene assigned.
- H2O + UMP C9H11N2O9P => Phosphate + Uridine in the periplasm. 5'-nucleotidase (UMP) (EC 3.1.3.5), no gene assigned.
- DCMP C9H12N3O7P + H2O => Phosphate + Deoxycytidine in the periplasm. 5'-nucleotidase (dCMP) (EC 3.1.3.5, 3.1.3.89), no gene assigned.
- CMP C9H12N3O8P + H2O => Phosphate + Cytidine in the periplasm. 5'-nucleotidase (CMP) (EC 3.1.3.5, 3.1.3.91), no gene assigned.
- DAMP C10H12N5O6P + H2O => Phosphate + dad-2 in the periplasm. 5'-nucleotidase (dAMP) (EC 3.1.3.5, 3.1.3.89), no gene assigned.
- AMP C10H12N5O7P + H2O => Adenosine + Phosphate in the cytosol. 5'-nucleotidase (AMP) (EC 3.1.3.5), no gene assigned.
- Adenosine + H2O + H+ => Inosine + Ammonium in the cytosol. Adenosine deaminase (EC 3.5.4.4), no gene assigned.
- Adenosine + ATP C10H12N5O13P3 => ADP C10H12N5O10P2 + H+ + AMP C10H12N5O7P in the cytosol. Adenosine kinase (EC 2.7.1.20, 2.7.1.74), no gene assigned.
- AMP C10H12N5O7P + H2O => Adenosine + Phosphate in the periplasm. 5'-nucleotidase (AMP) (EC 3.1.3.5), no gene assigned.
- DGMP C10H12N5O7P + H2O => Phosphate + Deoxyguanosine in the periplasm. 5'-nucleotidase (dGMP) (EC 3.1.3.5, 3.1.3.89), no gene assigned.
- GMP C10H12N5O8P + H2O => Guanosine + Phosphate in the periplasm. 5'-nucleotidase (GMP) (EC 3.1.3.5), no gene assigned.
- GTP C10H12N5O14P3 + H2O => H+ + Phosphate + GDP C10H12N5O11P2 in the cytosol. Nucleoside-triphosphatase (GTP) (EC 3.6.1.15, 3.6.1.5, 3.6.5.1), no gene assigned.
- GTP C10H12N5O14P3 + H2O => GDP C10H12N5O11P2 + Phosphate + H+ in the periplasm. Nucleoside-triphosphatase (GTP) (periplasm) (EC 3.6.1.15, 3.6.1.5, 3.6.5.1), no gene assigned.
- CTP C9H12N3O14P3 + H2O => H+ + Phosphate + CDP C9H12N3O11P2 in the cytosol. Nucleoside-triphosphatase (CTP) (EC 3.6.1.15, 3.6.1.5), no gene assigned.
- CTP C9H12N3O14P3 + H2O => H+ + Diphosphate + CMP C9H12N3O8P in the cytosol. Nucleoside triphosphate pyrophosphorylase (ctp) (EC 3.6.1.65, 3.6.1.8, 3.6.1.9), no gene assigned.
- ATP C10H12N5O13P3 + H2O => H+ + Diphosphate + AMP C10H12N5O7P in the cytosol. Nucleoside triphosphate pyrophosphorylase (atp) (EC 3.6.1.8, 3.6.1.9), no gene assigned.
- ADP C10H12N5O10P2 + Reduced thioredoxin => H2O + Oxidized thioredoxin + DADP C10H12N5O9P2 in the cytosol. Ribonucleoside-diphosphate reductase (ADP) (EC 1.17.4.1), no gene assigned.
- ADP C10H12N5O10P2 + Glutaredoxin (reduced) => H2O + DADP C10H12N5O9P2 + Glutaredoxin (oxidized) in the cytosol. Ribonucleoside-diphosphate reductase (ADP) (glutaredoxin), no gene assigned.
- GDP C10H12N5O11P2 + Reduced thioredoxin => H2O + DGDP C10H12N5O10P2 + Oxidized thioredoxin in the cytosol. Ribonucleoside-diphosphate reductase (GDP) (EC 1.17.4.1), no gene assigned.
- ATP C10H12N5O13P3 + DGMP C10H12N5O7P <=> ADP C10H12N5O10P2 + DGDP C10H12N5O10P2 in the cytosol. Deoxyguanylate kinase (dGMP:ATP) (EC 2.7.4.12, 2.7.4.13, 2.7.4.8), no gene assigned.
- ATP C10H12N5O13P3 + DGDP C10H12N5O10P2 <=> ADP C10H12N5O10P2 + DGTP C10H12N5O13P3 in the cytosol. Nucleoside-diphosphate kinase (ATP:dGDP) (EC 2.7.4.6), no gene assigned.
- DGTP C10H12N5O13P3 + H2O => DGMP C10H12N5O7P + H+ + Diphosphate in the cytosol. Nucleoside triphosphate pyrophosphorylase (dgtp) (EC 3.6.1.-, 3.6.1.19, 3.6.1.9), no gene assigned.
- DGMP C10H12N5O7P + H2O => Deoxyguanosine + Phosphate in the cytosol. 5'-nucleotidase (dGMP) (EC 3.1.3.5, 3.1.3.89), no gene assigned.
- DGTP C10H12N5O13P3 + H2O => Deoxyguanosine + Inorganic triphosphate in the cytosol. Nucleoside triphosphate tripolyhydrolase (EC 3.1.5.1), no gene assigned.
- GDP C10H12N5O11P2 + Glutaredoxin (reduced) => H2O + DGDP C10H12N5O10P2 + Glutaredoxin (oxidized) in the cytosol. Ribonucleoside-diphosphate reductase (GDP) (glutaredoxin), no gene assigned.
- ATP C10H12N5O13P3 + Flavodoxin (reduced) - obsolete => Flavodoxin (oxidized) - obsolete + H2O + DATP C10H12N5O12P3 in the cytosol. Ribonucleoside-triphosphate reductase (ATP) (flavodoxin), no gene assigned.
- DATP C10H12N5O12P3 + H2O + H+ => DITP(4-) + Ammonium in the cytosol. DATP amine hydrolysis (spontaneous), no gene assigned.
- DITP(4-) + H2O => DIDP; 2'-deoxyinosine-5'-diphosphate(3-) + H+ + Phosphate in the cytosol. Nucleoside-triphosphatase (dITP), no gene assigned.
- DITP(4-) + H2O => H+ + DIMP C10H12N4O7P + Diphosphate in the cytosol. Nucleoside triphosphate pyrophosphorylase (ditp) (EC 3.6.1.-, 3.6.1.66), no gene assigned.
- DIMP C10H12N4O7P + H2O => Deoxyinosine + Phosphate in the cytosol. 5'-nucleotidase (dIMP), no gene assigned.
- DATP C10H12N5O12P3 + H2O => H+ + DAMP C10H12N5O6P + Diphosphate in the cytosol. Nucleoside triphosphate pyrophosphorylase (datp) (EC 3.6.1.19, 3.6.1.9), no gene assigned.
- DAMP C10H12N5O6P + H2O => Phosphate + dad-2 in the cytosol. 5'-nucleotidase (dAMP) (EC 3.1.3.5, 3.1.3.89), no gene assigned.
- dad-2 + H2O + H+ => Deoxyinosine + Ammonium in the cytosol. Deoxyadenosine deaminase (EC 3.5.4.4), no gene assigned.
- Flavodoxin (reduced) - obsolete + GTP C10H12N5O14P3 => Flavodoxin (oxidized) - obsolete + H2O + DGTP C10H12N5O13P3 in the cytosol. Ribonucleoside-triphosphate reductase (GTP) (flavodoxin), no gene assigned.
- CTP C9H12N3O14P3 + Flavodoxin (reduced) - obsolete => Flavodoxin (oxidized) - obsolete + H2O + DCTP C9H12N3O13P3 in the cytosol. Ribonucleoside-triphosphate reductase (CTP) (flavodoxin), no gene assigned.
- DCTP C9H12N3O13P3 + H2O + H+ => Ammonium + DUTP C9H11N2O14P3 in the cytosol. DCTP deaminase (EC 3.5.4.13), no gene assigned.
- ATP C10H12N5O13P3 + DCDP C9H12N3O10P2 <=> ADP C10H12N5O10P2 + DCTP C9H12N3O13P3 in the cytosol. Nucleoside-diphosphate kinase (ATP:dCDP) (EC 2.7.4.6), no gene assigned.
- DCTP C9H12N3O13P3 + H2O => H+ + Diphosphate + DCMP C9H12N3O7P in the cytosol. Nucleoside triphosphate pyrophosphorylase (dctp) (EC 3.6.1.12, 3.6.1.65, 3.6.1.9), no gene assigned.
- ATP C10H12N5O13P3 + DCMP C9H12N3O7P <=> ADP C10H12N5O10P2 + DCDP C9H12N3O10P2 in the cytosol. Cytidylate kinase (dCMP) (EC 2.7.4.13, 2.7.4.14, 2.7.4.25), no gene assigned.
- DCMP C9H12N3O7P + H2O => Deoxycytidine + Phosphate in the cytosol. 5'-nucleotidase (dCMP) (EC 3.1.3.5, 3.1.3.89), no gene assigned.
- Deoxycytidine + H2O + H+ => Ammonium + Deoxyuridine in the cytosol. Deoxycytidine deaminase (EC 3.5.4.5), no gene assigned.

Subsystem: Nucleotide Salvage Pathway